Cardiolipin Biosynthesis CL(a-13:0/a-13:0/a-13:0/a-13:0)[rac] (SMP0588783)

Organism: Rattus norvegicus
Category: Metabolite Pathway / Metabolic
Propagated by homology from SMP0356177

Description:
Cardiolipin (CL) is an important component of the inner mitochondrial membrane where it constitutes about 20% of the total lipid composition. It is essential for the optimal function of numerous enzymes that are involved in mitochondrial energy metabolism (Wikipedia). Cardiolipin biosynthesis occurs mainly in the mitochondria, but there also exists an alternative synthesis route for CDP-diacylglycerol that takes place in the endoplasmic reticulum. This second route may supplement this pathway. All membrane-localized enzymes are coloured dark green in the image. First, dihydroxyacetone phosphate (or glycerone phosphate) from glycolysis is used by the cytosolic enzyme glycerol-3-phosphate dehydrogenase [NAD(+)] to synthesize sn-glycerol 3-phosphate. Second, the mitochondrial outer membrane enzyme glycerol-3-phosphate acyltransferase esterifies an acyl-group to the sn-1 position of sn-glycerol 3-phosphate to form 1-acyl-sn-glycerol 3-phosphate (lysophosphatidic acid or LPA). Third, the enzyme 1-acyl-sn-glycerol-3-phosphate acyltransferase converts LPA into phosphatidic acid (PA or 1,2-diacyl-sn-glycerol 3-phosphate) by esterifying an acyl-group to the sn-2 position of the glycerol backbone. PA is then transferred to the inner mitochondrial membrane to continue cardiolipin synthesis. Fourth, magnesium-dependent phosphatidate cytidylyltransferase catalyzes the conversion of PA into CDP-diacylglycerol. Fifth, CDP-diacylglycerol--glycerol-3-phosphate 3-phosphatidyltransferase synthesizes phosphatidylglycerophosphate (PGP). Sixth, phosphatidylglycerophosphatase and protein-tyrosine phosphatase dephosphorylates PGP to form phosphatidylglycerol (PG). Last, cardiolipin synthase catalyzes the synthesis of cardiolipin by transferring a phosphatidyl group from a second CDP-diacylglycerol to PG. It requires a divalent metal cation cofactor.

Reactions among these elements:
1. Dihydroxyacetone phosphate + NADH => Glycerol 3-phosphate + NAD; catalysed by Glycerol-3-phosphate dehydrogenase [NAD(+)], cytoplasmic
2. Anteisotridecanoyl-CoA + Glycerol 3-phosphate => Coenzyme A + LysoPA(a-13:0/0:0); catalysed by Glycerol-3-phosphate acyltransferase
3. LysoPA(a-13:0/0:0) + Anteisotridecanoyl-CoA => PA(a-13:0/a-13:0) + Coenzyme A; catalysed by 1-Acyl-sn-glycerol-3-phosphate acyltransferase epsilon
4. Cytidine triphosphate + PA(a-13:0/a-13:0) => Pyrophosphate + CDP-DG(a-13:0/a-13:0); catalysed by Phosphatidate cytidylyltransferase 2
5. CDP-DG(a-13:0/a-13:0) + Glycerol 3-phosphate => PGP(a-13:0/a-13:0) + Cytidine monophosphate; catalysed by CDP-diacylglycerol--glycerol-3-phosphate 3-phosphatidyltransferase, mitochondrial

Proteins:
Glycerol-3-phosphate dehydrogenase [NAD(+)], cytoplasmic (Gpd1, Q5I0F4); Phosphatidate cytidylyltransferase 2 (Cds2, Q91XU8); Phosphatidylglycerophosphatase and protein-tyrosine phosphatase 1 (Ptpmt1, P0C089); Glycerol-3-phosphate acyltransferase; 1-Acyl-sn-glycerol-3-phosphate acyltransferase epsilon; CDP-diacylglycerol--glycerol-3-phosphate 3-phosphatidyltransferase, mitochondrial; Cardiolipin synthase

Genes in the diagram:
Gpd1l, Gpat2, Agpat3, Pgs1, Crls1

Metabolites:
Anteisotridecanoyl-CoA; CDP-DG(a-13:0/a-13:0); Coenzyme A; Cytidine monophosphate; Cytidine triphosphate; Dihydroxyacetone phosphate; Glycerol 3-phosphate; Hydrogen Ion; LysoPA(a-13:0/0:0); NAD; NADH; PA(a-13:0/a-13:0); PG(16:0/16:0); PGP(a-13:0/a-13:0); Phosphate; Pyrophosphate; Water

References:
PMID 15057822, PMID 22673903, PMID 15489334, PMID 15632090